One subsystem of Path2Models BMID000000141563, a genome-scale metabolic model of Rhodospirillum centenum (strain ATCC 51521 / SW): 4 reactions and 16 genes.
The model assigns no subsystems; reactions are grouped by the KEGG pathway of their KEGG reaction, so a group may be only a fragment of its pathway. Arrows are two-way because the pipeline did not curate directions.

1. dTDP-6-deoxy-L-talose:NADP+ 4-oxidoreductase, EC 1.1.1.133, 1.1.1.134
   H(+) + dTDP-4-dehydro-6-deoxy-L-mannose(2-) + NADPH <=> NADP(+) + dTDP-6-deoxy-beta-L-mannose  (intracellular)
   Genes: RC1_4072 or MetaCyc_GHCM_4046_MONOMER

2. dTDP-4-dehydro-6-deoxy-D-glucose 3,5-epimerase, EC 5.1.3.13
   dTDP-4-dehydro-6-deoxy-L-mannose(2-) <=> dTDP-4-dehydro-6-deoxy-alpha-D-glucose  (intracellular)
   Genes: RC1_3777 or RC1_3987 or RC1_4073 or MetaCyc_GHCM_3752_MONOMER or MetaCyc_GHCM_3962_MONOMER or MetaCyc_GHCM_4047_MONOMER

3. dTDPglucose 4,6-hydro-lyase, EC 4.2.1.46
   H2O + dTDP-4-dehydro-6-deoxy-alpha-D-glucose <=> dTDP-alpha-D-glucose  (intracellular)
   Genes: RC1_0816 or RC1_3802 or RC1_4028 or MetaCyc_GHCM_803_MONOMER or MetaCyc_GHCM_4003_MONOMER

4. dTTP:alpha-D-glucose-1-phosphate thymidylyltransferase, EC 2.7.7.24, 2.7.7.33
   H(+) + diphosphate(3-) + dTDP-alpha-D-glucose <=> H(+) + dTTP(3-) + alpha-D-glucose 1-phosphate(2-)  (intracellular)
   Genes: RC1_0818 or MetaCyc_GHCM_758_MONOMER or MetaCyc_GHCM_804_MONOMER

Subsystem: Polyketide sugar unit biosynthesis